Model Exported from COBRA Toolbox (emilpaulitz/PCM): MetaCyc:NAD(P)/NADPH interconversion
Organism: an organism or community that the file does not name
4 reactions and 1 gene.

reaction | equation | compartment | EC | gene rule | PMID
NAD kinase | Adenosine 5-triphosphate + NAD+ => NADP+ + Adenosine 5-diphosphate + H+, proton | chloroplast | 2.7.1.23 | ATJea_1G30010 | -
NADPH:NAD+ oxidoreductase | NAD+ + NADPH <=> NADH + NADP+ | chloroplast | 1.6.1.1, 1.6.1.2, 1.6.1.3 | - | -
NADP+ 2'-phosphohydrolase | H2O, water + NADP+ => NAD+ + Orthophosphate | chloroplast | 3.1.3.108 | - | -
ATP:NADH 2'-phosphotransferase | Adenosine 5-triphosphate + NADH => NADPH + Adenosine 5-diphosphate + H+, proton | chloroplast | 2.7.1.86 | - | -